One subsystem of SRR9219824.asm1 (Gibbons-Lab/2021_microbiome_course_data), a genome-scale metabolic model of an organism or community that the file does not name: 5 reactions and 11 genes.
The model file names no subsystems; reactions are grouped by the subsystem or pathway that their identifiers have in BiGG, VMH, KEGG or MetaCyc, so a group may be only a fragment of its pathway.

- 4-Aminobutanoate [periplasm] + ATP [cytosol] + H2O [cytosol] → 4-Aminobutanoate [cytosol] + ADP [cytosol] + H+ [cytosol] + Phosphate [cytosol]. GABA transport via ABC system  periplasm, encoded by k141_43_306.
- L-alanine-L-glutamate [periplasm] + ATP [cytosol] + H2O [cytosol] → L-alanine-L-glutamate [cytosol] + ADP [cytosol] + H+ [cytosol] + Phosphate [cytosol]. L Alaninylglutamate  LalaLglu  transport via ABC system  periplasm, encoded by (k141_20_14 and k141_26_121 and k141_26_90 and k141_43_191) or (k141_20_14 and k141_26_121 and k141_26_90 and k141_26_93 and k141_43_191) or (k141_20_14 and k141_26_121 and k141_26_90 and k141_32_61 and k141_43_191).
- ATP [cytosol] + H2O [cytosol] + Phenylacetaldehyde [periplasm] → ADP [cytosol] + H+ [cytosol] + Phenylacetaldehyde [cytosol] + Phosphate [cytosol]. Phenylacetaldehyde transport via ABC system  periplasm, encoded by k141_12_14.
- ATP [cytosol] + H2O [cytosol] + Phenethylamine [periplasm] → ADP [cytosol] + H+ [cytosol] + Phenethylamine [cytosol] + Phosphate [cytosol]. Phenyl ethylamine transport via ABC system  periplasm, encoded by k141_12_14.
- ATP [cytosol] + H2O [cytosol] + Urea [periplasm] → ADP [cytosol] + H+ [cytosol] + Phosphate [cytosol] + Urea [cytosol]. Urea transport via ABC system (periplasm), encoded by k141_43_28 and k141_43_29 and k141_43_31.

Subsystem: Transport, ABC system